One subsystem of KBase model GCF_000183745.1, a genome-scale metabolic model of Oceanithermus profundus DSM 14977: 38 reactions and 11 genes.
The model file names no subsystems; reactions are grouped by the subsystem or pathway that their identifiers have in BiGG, VMH, KEGG or MetaCyc, so a group may be only a fragment of its pathway.

reaction | equation | compartment | EC | gene rule | PMID
diacylglycerol kinase (n-C14:1) | ATP + 1,2-Diacyl-sn-glycerol ditetradec-7-enoyl <=> ADP + 1,2-ditetradec-7-enoyl-sn-glycerol 3-phosphate | cytosol | 2.7.1.107 | OCEPR_RS06025 | -
CDP-diacylglycerol synthetase (n-C14:1) | CTP + 1,2-ditetradec-7-enoyl-sn-glycerol 3-phosphate <=> PPi + H+ + CDP-1,2-ditetradec-7-enoylglycerol | cytosol | 2.7.7.41 | OCEPR_RS05490 | -
Glycerophosphodiester phosphodiesterase (Glycerophosphoglycerol) | H2O + Glycerophosphoglycerol => H+ + Glycerol-3-phosphate + Glycerol | cytosol | 3.1.4.46 | OCEPR_RS02080 and OCEPR_RS02100 and OCEPR_RS10015 | -
sn-Glycerol-3-phosphate:NADP+ 2-oxidoreductase | NADP + Glycerol-3-phosphate <=> NADPH + H+ + Glycerone-phosphate | cytosol | 1.1.1.94 | OCEPR_RS07205 | -
sn-Glycerol-3-phosphate:NAD+ 2-oxidoreductase | NAD + Glycerol-3-phosphate <=> NADH + H+ + Glycerone-phosphate | cytosol | 1.1.1.8, 1.1.1.94 | OCEPR_RS07205 | -
sn-Glycerol-3-phosphate:(acceptor) 2-oxidoreductase | FAD + H+ + Glycerol-3-phosphate <=> Glycerone-phosphate + FADH2 | cytosol | 1.1.5.3, 1.1.99.5 | OCEPR_RS09100 | -
glycerol-3-phosphate acyltransferase (C18:0) | H+ + Glycerol-3-phosphate + Octadecanoyl-ACP => ACP + 1-octadecanoyl-sn-glycerol 3-phosphate | cytosol | 2.3.1.15 | OCEPR_RS07700 and OCEPR_RS09590 and OCEPR_RS03795 | -
1-octadecanoyl-sn-glycerol 3-phosphate O-acyltransferase (n-C18:0) | 2 H+ + Octadecanoyl-ACP + 1-octadecanoyl-sn-glycerol 3-phosphate => ACP + 1,2-dioctadecanoyl-sn-glycerol 3-phosphate | cytosol | 2.3.1.51 | OCEPR_RS02850 | -
CDP-diacylglycerol synthetase (n-C18:0) | CTP + 1,2-dioctadecanoyl-sn-glycerol 3-phosphate <=> PPi + H+ + CDP-1,2-dioctadecanoylglycerol | cytosol | 2.7.7.41 | OCEPR_RS05490 | -
Phosphatidylglycerol synthase (n-C18:0) | Glycerol-3-phosphate + CDP-1,2-dioctadecanoylglycerol => CMP + Phosphatidylglycerophosphate dioctadecanoyl | cytosol | 2.7.8.5 | - | -
phosphatidylglycerol phosphate phosphatase (n-C18:0) | H2O + Phosphatidylglycerophosphate dioctadecanoyl => Phosphate + H+ + Phosphatidylglycerol dioctadecanoyl | cytosol | 3.1.3.27 | - | -
Phosphatidylserine syntase (n-C18:0) | L-Serine + CDP-1,2-dioctadecanoylglycerol => CMP + 2 H+ + phosphatidylserine dioctadecanoyl | cytosol | 2.7.8.8 | - | -
Phosphatidylserine decarboxylase (n-C18:0) | 2 H+ + phosphatidylserine dioctadecanoyl => CO2 + phosphatidylethanolamine dioctadecanoyl | cytosol | 4.1.1.65 | - | -
diacylglycerol kinase (n-C18:0) | ATP + 1,2-Diacyl-sn-glycerol dioctadecanoyl <=> ADP + 1,2-dioctadecanoyl-sn-glycerol 3-phosphate | cytosol | 2.7.1.107 | OCEPR_RS06025 | -
glycerol-3-phosphate acyltransferase (C12:0) | Glycerol-3-phosphate + Dodecanoyl-ACP => ACP + 1-dodecanoyl-sn-glycerol 3-phosphate | cytosol | 2.3.1.15 | OCEPR_RS07700 and OCEPR_RS09590 and OCEPR_RS03795 | -
1-tetradecanoyl-sn-glycerol 3-phosphate O-acyltransferase (n-C12:0) | H+ + Dodecanoyl-ACP + 1-dodecanoyl-sn-glycerol 3-phosphate => ACP + 1,2-didodecanoyl-sn-glycerol 3-phosphate | cytosol | 2.3.1.51 | OCEPR_RS02850 | -
CDP-diacylglycerol synthetase (n-C12:0) | CTP + 1,2-didodecanoyl-sn-glycerol 3-phosphate <=> PPi + H+ + CDP-1,2-didodecanoylglycerol | cytosol | 2.7.7.41 | OCEPR_RS05490 | -
diacylglycerol kinase (n-C12:0) | ATP + 1,2-Diacyl-sn-glycerol didodecanoyl <=> ADP + 1,2-didodecanoyl-sn-glycerol 3-phosphate | cytosol | 2.7.1.107 | OCEPR_RS06025 | -
glycerol-3-phosphate acyltransferase (C14:0) | Glycerol-3-phosphate + Myristoyl-ACP => ACP + 1-tetradecanoyl-sn-glycerol 3-phosphate | cytosol | 2.3.1.15 | OCEPR_RS03795 and OCEPR_RS09590 and OCEPR_RS07700 | -
1-tetradecanoyl-sn-glycerol 3-phosphate O-acyltransferase (n-C14:0) | H+ + Myristoyl-ACP + 1-tetradecanoyl-sn-glycerol 3-phosphate => ACP + 1,2-ditetradecanoyl-sn-glycerol 3-phosphate | cytosol | 2.3.1.51 | OCEPR_RS02850 | -
CDP-diacylglycerol synthetase (n-C14:0) | CTP + 1,2-ditetradecanoyl-sn-glycerol 3-phosphate <=> PPi + H+ + CDP-1,2-ditetradecanoylglycerol | cytosol | 2.7.7.41 | OCEPR_RS05490 | -
diacylglycerol kinase (n-C14:0) | ATP + 1,2-Diacyl-sn-glycerol ditetradecanoyl <=> ADP + 1,2-ditetradecanoyl-sn-glycerol 3-phosphate | cytosol | 2.7.1.107 | OCEPR_RS06025 | -
glycerol-3-phosphate acyltransferase (C18:1) | 2 H+ + Glycerol-3-phosphate + Octadecenoyl-ACP => ACP + 1-octadec-11-enoyl-sn-glycerol 3-phosphate | cytosol | 2.3.1.15 | OCEPR_RS07700 and OCEPR_RS09590 and OCEPR_RS03795 | -
1-octadec-7-enoyl-sn-glycerol 3-phosphate O-acyltransferase (n-C18:1) | H+ + Octadecenoyl-ACP + 1-octadec-11-enoyl-sn-glycerol 3-phosphate => ACP + 1,2-dioctadec-11-enoyl-sn-glycerol 3-phosphate | cytosol | 2.3.1.51 | OCEPR_RS02850 | -
diacylglycerol kinase (n-C18:1) | ATP + 1,2-Diacyl-sn-glycerol dioctadec-11-enoyl <=> ADP + 1,2-dioctadec-11-enoyl-sn-glycerol 3-phosphate | cytosol | 2.7.1.107 | OCEPR_RS06025 | -
CDP-diacylglycerol synthetase (n-C18:1) | CTP + 1,2-dioctadec-11-enoyl-sn-glycerol 3-phosphate <=> PPi + H+ + CDP-1,2-dioctadec-11-enoylglycerol | cytosol | 2.7.7.41 | OCEPR_RS05490 | -
glycerol-3-phosphate acyltransferase (C14:1) | 2 H+ + Glycerol-3-phosphate + Tetradecenoyl-ACP => ACP + 1-tetradec-7-enoyl-sn-glycerol 3-phosphate | cytosol | 2.3.1.15 | OCEPR_RS07700 and OCEPR_RS09590 and OCEPR_RS03795 | -
1-tetradec-7-enoyl-sn-glycerol 3-phosphate O-acyltransferase (n-C14:1) | H+ + Tetradecenoyl-ACP + 1-tetradec-7-enoyl-sn-glycerol 3-phosphate => ACP + 1,2-ditetradec-7-enoyl-sn-glycerol 3-phosphate | cytosol | 2.3.1.51 | OCEPR_RS02850 | -
glycerol-3-phosphate acyltransferase (C16:1) | 2 H+ + Glycerol-3-phosphate + Hexadecenoyl-ACP => ACP + 1-hexadec-9-enoyl-sn-glycerol 3-phosphate | cytosol | 2.3.1.15 | OCEPR_RS07700 and OCEPR_RS09590 and OCEPR_RS03795 | -
1-hexadec-7-enoyl-sn-glycerol 3-phosphate O-acyltransferase (n-C16:1) | H+ + Hexadecenoyl-ACP + 1-hexadec-9-enoyl-sn-glycerol 3-phosphate => ACP + 1,2-dihexadec-9-enoyl-sn-glycerol 3-phosphate | cytosol | 2.3.1.51 | OCEPR_RS02850 | -
CDP-diacylglycerol synthetase (n-C16:1) | CTP + 1,2-dihexadec-9-enoyl-sn-glycerol 3-phosphate <=> PPi + H+ + CDP-1,2-dihexadec-9-enoylglycerol | cytosol | 2.7.7.41 | OCEPR_RS05490 | -
diacylglycerol kinase (n-C16:1) | ATP + 1,2-Diacyl-sn-glycerol dihexadec-9-enoyl <=> ADP + 1,2-dihexadec-9-enoyl-sn-glycerol 3-phosphate | cytosol | 2.7.1.107 | OCEPR_RS06025 | -
glycerol-3-phosphate acyltransferase (C16:0) | 2 H+ + Glycerol-3-phosphate + Palmitoyl-ACP => ACP + 1-hexadecanoyl-sn-glycerol 3-phosphate | cytosol | 2.3.1.15 | OCEPR_RS03795 and OCEPR_RS09590 and OCEPR_RS07700 | -
1-hexadecanoyl-sn-glycerol 3-phosphate O-acyltransferase (n-C16:0) | H+ + Palmitoyl-ACP + 1-hexadecanoyl-sn-glycerol 3-phosphate => ACP + 1,2-dihexadecanoyl-sn-glycerol 3-phosphate | cytosol | 2.3.1.51 | OCEPR_RS02850 | -
diacylglycerol kinase (n-C16:0) | ATP + 1,2-Diacyl-sn-glycerol dihexadecanoyl <=> ADP + 1,2-dihexadecanoyl-sn-glycerol 3-phosphate | cytosol | 2.7.1.107 | OCEPR_RS06025 | -
CDP-diacylglycerol synthetase (n-C16:0) | CTP + 1,2-dihexadecanoyl-sn-glycerol 3-phosphate <=> PPi + H+ + CDP-1,2-dihexadecanoylglycerol | cytosol | 2.7.7.41 | OCEPR_RS05490 | -
sn-Glycero-3-phosphocholine glycerophosphohydrolase | H2O + Glycerophosphocholine => H+ + Glycerol-3-phosphate + Choline | cytosol | 3.1.4.2, 3.1.4.46 | OCEPR_RS02080 and OCEPR_RS02100 and OCEPR_RS10015 | -
sn-Glycero-3-phosphoethanolamine glycerophosphohydrolase | H2O + Glycerophosphoethanolamine => H+ + Glycerol-3-phosphate + Aminoethanol | cytosol | 3.1.4.2, 3.1.4.46 | OCEPR_RS02080 and OCEPR_RS02100 and OCEPR_RS10015 | -

Genes: OCEPR_RS02850, OCEPR_RS06025, OCEPR_RS05490, OCEPR_RS02080, OCEPR_RS02100, OCEPR_RS10015, OCEPR_RS07205, OCEPR_RS07700, OCEPR_RS09590, OCEPR_RS03795, OCEPR_RS09100

Subsystem: Glycerophospholipid metabolism